model_modified (SysBioChalmers/EnzymeConstrained_humanModels): Alanine, aspartate and glutamate metabolism
Organism: Homo sapiens
29 reactions and 24 genes.

reaction | equation | compartment | EC | gene rule | PMID
HMR_3822 | 1-pyrroline-5-carboxylate + 2 H2O + NAD+ → glutamate + H+ + NADH | mitochondria | 1.5.1.12 | ALDH4A1 | -
HMR_3802 | AKG + 2 H+ + NADH + NH3 ⇌ glutamate + H2O + NAD+ | mitochondria | 1.4.1.3 | GLUD1 | 11254391, 3377777
HMR_3804 | AKG + 2 H+ + NADPH + NH3 ⇌ glutamate + H2O + NADP+ | mitochondria | 1.4.1.3 | GLUD1 | 11254391, 3377777
HMR_3827 | AKG + aspartate ⇌ glutamate + OAA | mitochondria | 2.6.1.1 | GOT2 | 3207426, 7499788, 7719646
HMR_4109 | AKG + alanine ⇌ glutamate + pyruvate | mitochondria | 2.6.1.2 | GPT2 | 15663181, 2088925, 454616
HMR_4197 | glutamine + pyruvate → 2-oxoglutaramate + alanine | mitochondria | 2.6.1.15, 2.6.1.63 | AADAT or KYAT3 | 12850267, 1296212, 3003500, 4762917, 4797019, 4822504, 5059882
HMR_4115 | 2-oxoglutaramate + H2O → AKG + H+ + NH3 | mitochondria | 3.5.1.3 | NIT2 | 3003502, 319948, 4436326, 5114531, 894284
HMR_3865 | 3-sulfinoalanine + AKG + H+ → 3-sulfinylpyruvic acid + glutamate | mitochondria | 2.6.1.1, 2.6.1.7 | GOT2 | -
HMR_6780 | AKG + tyrosine → 4-hydroxyphenylpyruvate + glutamate | mitochondria | 2.6.1.5, 2.6.1.57, 2.6.1.1 | GOT2 | -
HMR_3862 | asparagine + H2O → aspartate + H+ + NH3 | mitochondria | 3.4.19.5 | ASRGL1 | -
HMR_3870 | GSSG + H+ + NADPH → 2 GSH + NADP+ | mitochondria | 1.8.1.7 | GSR | 10708558, 10781871, 1154381, 12821209, 237922, 3003504, 31912, 4380255, 6170346, 8981046, 9621574
HMR_3892 | glutamine + H2O → glutamate + H+ + NH3 | mitochondria | 3.5.1.2, 3.5.1.38 | GLS | 11015561, 11130979, 17267261, 6704422
HMR_4118 | GSSG + H+ + NADPH → 2 GSH + NADP+ | cytosol | 1.8.1.7 | GSR | 10708558, 10781871, 1154381, 12821209, 237922, 3003504, 31912, 4380255, 6170346, 8981046, 9621574
HMR_4287 | H2O + NADP+ + succinate semialdehyde → 2 H+ + NADPH + succinate | mitochondria | 1.2.1.16 | LDHA | 4066712, 7814412
HMR_6969 | H2O + N-acetyl-L-asparagine ⇌ acetate + asparagine | cytosol | 3.5.1.15 | ACY3 | 10837925, 8252036
HMR_4172 | asparagine + H2O → aspartate + H+ + NH3 | cytosol | 3.5.1.1, 3.5.1.38 | ASRGL1 | 4311065, 4894450
HMR_3811 | aspartate + ATP + citrulline → AMP + argininosuccinate + H+ + PPi | cytosol | 6.3.4.5 | ASS1 | 12055339, 518841, 6194510, 650761, 652976, 7776957
HMR_3813 | arginine + fumarate ⇌ argininosuccinate | cytosol | 4.3.2.1 | ASL or CRCP | 11092456, 12055339
HMR_3829 | AKG + aspartate ⇌ glutamate + OAA | cytosol | 2.6.1.1 | GOT1 | 3207426, 7499788, 7719646
HMR_3890 | ATP + glutamate + NH3 → ADP + glutamine + Pi | cytosol | 6.3.1.2 | GLUL | 11080211, 1356223, 14583610, 16213501, 7595668, 8838581, 9053810
HMR_9802 | glutamine + H2O → glutamate + H+ + NH3 | cytosol | 3.5.1.2, 3.5.1.38 | GLS2 | 11015561, 11130979, 17267261, 6704422
HMR_3899 | AKG + alanine ⇌ glutamate + pyruvate | cytosol | 2.6.1.2 | GPT | 15663181, 2088925, 454616
HMR_4690 | glutamate + H+ → 4-aminobutyrate + CO2 | cytosol | 4.1.1.15 | GAD1 | -
HMR_6970 | (S)-2-aminobutanoate + AKG ⇌ 2-oxobutyrate + glutamate | cytosol | 2.6.1.2 | GPT | 6820415
HMR_4196 | glutamine + pyruvate → 2-oxoglutaramate + alanine | cytosol | 2.6.1.15, 2.6.1.63 | KYAT1 | 12850267, 1296212, 3003500, 4762917, 4797019, 4822504, 5059882
HMR_4114 | 2-oxoglutaramate + H2O → AKG + H+ + NH3 | cytosol | 3.5.1.3 | NIT2 | 3003502, 319948, 4436326, 5114531, 894284
HMR_7642 | D-alanine ⇌ alanine | cytosol | - | PLPBP | -
HMR_3903 | aspartate + ATP + glutamine + H2O → AMP + asparagine + glutamate + H+ + PPi | cytosol | 6.3.5.4 | ASNS | 4216348
HMR_3831 | aspartate → fumarate + H+ + NH3 | cytosol | 4.3.1.1 | FH | -

Genes: GLUD1, ASS1, ASL, CRCP, ALDH4A1, GOT2, GOT1, FH, ASRGL1, GSR, GLUL, GLS, GLS2, GPT, ASNS, GPT2, NIT2, KYAT1, AADAT, KYAT3, LDHA, GAD1, ACY3, PLPBP